A KEGG organism pathway
Organism: Klebsiella pneumoniae subsp. pneumoniae KPNIH24 (Prokaryotes > Bacteria > Enterobacteria > Klebsiella)
Projected from a reference pathway through KEGG orthologs, so not all of it need apply to this organism.

## Reaction sequence 1
Step 1: beta-D-Glucose 6-phosphate => D-Glucono-1,5-lactone 6-phosphate. beta-D-Glucose 6-phosphate + NADP+ <=> D-Glucono-1,5-lactone 6-phosphate + NADPH + H+ (R02736, EC 1.1.1.363, 1.1.1.49). Catalysed by glucose-6-phosphate 1-dehydrogenase: KPNIH24_11645. Alternatively: beta-D-Glucose 6-phosphate + NAD+ <=> D-Glucono-1,5-lactone 6-phosphate + NADH + H+ (R10907, EC 1.1.1.363). Catalysed by glucose-6-phosphate 1-dehydrogenase: KPNIH24_11645.
Step 2: D-Glucono-1,5-lactone 6-phosphate => 6-Phospho-D-gluconate. D-Glucono-1,5-lactone 6-phosphate + H2O <=> 6-Phospho-D-gluconate (R02035, EC 3.1.1.31). Catalysed by 6-phosphogluconolactonase: KPNIH24_20740, KPNIH24_02515.
Step 3: 6-Phospho-D-gluconate => D-Ribulose 5-phosphate. 6-Phospho-D-gluconate + NADP+ <=> D-Ribulose 5-phosphate + CO2 + NADPH + H+ (R01528, EC 1.1.1.44). Catalysed by 6-phosphogluconate dehydrogenase: KPNIH24_10835. Alternatively: 6-Phospho-D-gluconate + NAD+ <=> D-Ribulose 5-phosphate + CO2 + NADH + H+ (R10221, EC 1.1.1.343). Catalysed by 6-phosphogluconate dehydrogenase: KPNIH24_10835.
Step 4: D-Ribulose 5-phosphate <=> D-Xylulose 5-phosphate (R01529, EC 5.1.3.1). Catalysed by ribulose-phosphate 3-epimerase: KPNIH24_24470.
Step 5: From the product of step 3: D-Ribulose 5-phosphate <=> D-Ribose 5-phosphate. D-Ribose 5-phosphate <=> D-Ribulose 5-phosphate (R01056, EC 5.3.1.6). Catalysed by ribose 5-phosphate isomerase A: KPNIH24_06805.
Step 6: D-Ribose 5-phosphate + D-Xylulose 5-phosphate <=> Sedoheptulose 7-phosphate + D-Glyceraldehyde 3-phosphate. Sedoheptulose 7-phosphate + D-Glyceraldehyde 3-phosphate <=> D-Ribose 5-phosphate + D-Xylulose 5-phosphate (R01641, EC 2.2.1.1). Catalysed by transketolase: KPNIH24_09320, KPNIH24_21630, KPNIH24_21635, KPNIH24_20485, KPNIH24_20490, KPNIH24_06765.
Step 7: Sedoheptulose 7-phosphate + D-Glyceraldehyde 3-phosphate <=> D-Erythrose 4-phosphate + D-Fructose 6-phosphate (R08575, EC 2.2.1.2). Catalysed by transaldolase: KPNIH24_09325, KPNIH24_03670.
Step 8: D-Erythrose 4-phosphate + D-Xylulose 5-phosphate <=> D-Fructose 6-phosphate + D-Glyceraldehyde 3-phosphate. D-Fructose 6-phosphate + D-Glyceraldehyde 3-phosphate <=> D-Erythrose 4-phosphate + D-Xylulose 5-phosphate (R01067, EC 2.2.1.1). Catalysed by transketolase: KPNIH24_09320, KPNIH24_21630, KPNIH24_21635, KPNIH24_20485, KPNIH24_20490, KPNIH24_06765.
Step 9: D-Fructose 6-phosphate <=> alpha-D-Glucose 6-phosphate. alpha-D-Glucose 6-phosphate <=> D-Fructose 6-phosphate (R13199, EC 5.3.1.9). Catalysed by glucose-6-phosphate isomerase: pgi (KPNIH24_01350).
Step 10: alpha-D-Glucose 6-phosphate <=> beta-D-Glucose 6-phosphate (R02739, EC 5.3.1.9). Catalysed by glucose-6-phosphate isomerase: pgi.

## Reaction sequence 2
Step 1: beta-D-Glucose 6-phosphate => D-Glucono-1,5-lactone 6-phosphate. Reaction R02736 (KPNIH24_11645), as in step 1 of reaction sequence 1.
Step 2: D-Glucono-1,5-lactone 6-phosphate => 6-Phospho-D-gluconate. Reaction R02035 (KPNIH24_20740, KPNIH24_02515), as in step 2 of reaction sequence 1.
Step 3: 6-Phospho-D-gluconate => 2-Dehydro-3-deoxy-6-phospho-D-gluconate. 6-Phospho-D-gluconate <=> 2-Dehydro-3-deoxy-6-phospho-D-gluconate + H2O (R02036, EC 4.2.1.12). Catalysed by phosphogluconate dehydratase: KPNIH24_11650.
Step 4: 2-Dehydro-3-deoxy-6-phospho-D-gluconate <=> D-Glyceraldehyde 3-phosphate + Pyruvate (R05605, EC 4.1.2.14). Catalysed by 2-dehydro-3-deoxyphosphogluconate aldolase / (4S)-4-hydroxy-2-oxoglutarate aldolase: KPNIH24_11655.

## Reaction sequence 3 (genes listed for only part of it)
Step 1: D-Ribulose 5-phosphate + Formaldehyde <=> D-arabino-Hex-3-ulose 6-phosphate. Reaction R05338. No gene is listed for this step.
Step 2: D-arabino-Hex-3-ulose 6-phosphate <=> D-Fructose 6-phosphate. Reaction R05339. No gene is listed for this step.
Step 3: D-Fructose 6-phosphate => D-Fructose 1,6-bisphosphate. ATP + D-Fructose 6-phosphate <=> ADP + D-Fructose 1,6-bisphosphate (R00756, EC 2.7.1.11). Catalysed by 6-phosphofructokinase 1: KPNIH24_00235, KPNIH24_00390; 6-phosphofructokinase 2: KPNIH24_12605.
Step 4: D-Fructose 1,6-bisphosphate <=> D-Glyceraldehyde 3-phosphate. D-Fructose 1,6-bisphosphate <=> Glycerone phosphate + D-Glyceraldehyde 3-phosphate (R01068, EC 4.1.2.13). Catalysed by fructose-bisphosphate aldolase, class II: KPNIH24_23355, KPNIH24_00250, KPNIH24_06780; fructose-bisphosphate aldolase, class I: KPNIH24_10575.

## Further reactions
D-Ribose 5-phosphate <=> 5-Phospho-alpha-D-ribose 1-diphosphate. ATP + D-Ribose 5-phosphate <=> AMP + 5-Phospho-alpha-D-ribose 1-diphosphate (R01049, EC 2.7.6.1). Catalysed by ribose-phosphate pyrophosphokinase: KPNIH24_12330.
2-Dehydro-3-deoxy-D-gluconate => 2-Dehydro-3-deoxy-6-phospho-D-gluconate. ATP + 2-Dehydro-3-deoxy-D-gluconate <=> ADP + 2-Dehydro-3-deoxy-6-phospho-D-gluconate (R01541, EC 2.7.1.45). Catalysed by 2-dehydro-3-deoxygluconokinase: KPNIH24_25075, KPNIH24_25270.
D-Fructose 1,6-bisphosphate => D-Fructose 6-phosphate. D-Fructose 1,6-bisphosphate + H2O <=> D-Fructose 6-phosphate + Orthophosphate (R00762, EC 3.1.3.11). Catalysed by fructose-1,6-bisphosphatase II: KPNIH24_25720; fructose-1,6-bisphosphatase I: KPNIH24_02440.
alpha-D-Glucose 6-phosphate <=> beta-D-Fructose 6-phosphate (R02740, EC 5.3.1.9). Catalysed by glucose-6-phosphate isomerase: pgi.
D-Gluconic acid => 6-Phospho-D-gluconate. ATP + D-Gluconic acid <=> ADP + 6-Phospho-D-gluconate (R01737, EC 2.7.1.12). Catalysed by gluconokinase: gntK (KPNIH24_24700).
D-Gluconic acid <=> 2-Keto-D-gluconic acid. D-Gluconic acid + NADP+ <=> 2-Keto-D-gluconic acid + NADPH + H+ (R01739, EC 1.1.1.215). Catalysed by glyoxylate/hydroxypyruvate/2-ketogluconate reductase: KPNIH24_25280.
D-Gluconic acid => 2-Keto-D-gluconic acid. D-Gluconic acid + FAD <=> 2-Keto-D-gluconic acid + FADH2 (R01741, EC 1.1.99.3). Catalysed by gluconate 2-dehydrogenase alpha chain: KPNIH24_13125; gluconate 2-dehydrogenase gamma chain: KPNIH24_13120.
D-Glycerate => 2-Phospho-D-glycerate. D-Glycerate + ATP <=> 2-Phospho-D-glycerate + ADP (R08572, EC 2.7.1.165). Catalysed by glycerate 2-kinase: KPNIH24_17840.
D-Ribose <=> D-Ribose 5-phosphate. ATP + D-Ribose <=> ADP + D-Ribose 5-phosphate (R01051, EC 2.7.1.15). Catalysed by ribokinase: KPNIH24_14955, KPNIH24_00055, KPNIH24_15105.
alpha-D-Ribose 1-phosphate <=> D-Ribose 5-phosphate (R01057, EC 5.4.2.2, 5.4.2.7). Catalysed by phosphoglucomutase: KPNIH24_21065; phosphopentomutase: KPNIH24_03545.
2-Deoxy-D-ribose 1-phosphate <=> 2-Deoxy-D-ribose 5-phosphate (R02749, EC 5.4.2.7). Catalysed by phosphopentomutase: KPNIH24_03545.
2-Deoxy-D-ribose 5-phosphate <=> D-Glyceraldehyde 3-phosphate. 2-Deoxy-D-ribose 5-phosphate <=> D-Glyceraldehyde 3-phosphate + Acetaldehyde (R01066, EC 4.1.2.4). Catalysed by deoxyribose-phosphate aldolase: KPNIH24_03535, KPNIH24_15090.
Deoxyribose <=> 2-Deoxy-D-ribose 5-phosphate. 2-Deoxy-D-ribose 5-phosphate + ADP <=> Deoxyribose + ATP (R02750, EC 2.7.1.15). Catalysed by ribokinase: KPNIH24_14955, KPNIH24_00055, KPNIH24_15105.
D-Glucose => D-Glucono-1,5-lactone. D-Glucose + Ubiquinone <=> D-Glucono-1,5-lactone + Ubiquinol (R06620, EC 1.1.5.2). Catalysed by quinoprotein glucose dehydrogenase: KPNIH24_04315.
D-Ribose 1,5-bisphosphate => 5-Phospho-alpha-D-ribose 1-diphosphate. D-Ribose 1,5-bisphosphate + ATP <=> 5-Phospho-alpha-D-ribose 1-diphosphate + ADP (R06836, EC 2.7.4.23). Catalysed by ribose 1,5-bisphosphokinase: KPNIH24_01755.

## Compounds on the reference map, across all species
Pyruvate; D-Glucose; D-Fructose 6-phosphate; D-Ribose 5-phosphate; D-Glyceraldehyde 3-phosphate; 5-Phospho-alpha-D-ribose 1-diphosphate; D-Ribose; 3-Phospho-D-glycerate; D-Glucono-1,5-lactone; D-Ribulose 5-phosphate; 2-Dehydro-3-deoxy-D-gluconate; beta-D-Glucose; D-Xylulose 5-phosphate; D-Gluconic acid; D-Glycerate; D-Erythrose 4-phosphate; 6-Phospho-D-gluconate; D-Fructose 1,6-bisphosphate; D-Glyceraldehyde; alpha-D-Ribose 1-phosphate; 2-Phospho-D-glycerate; alpha-D-Glucose 6-phosphate; 2-Deoxy-D-ribose 1-phosphate; 2-Deoxy-D-ribose 5-phosphate; D-Ribose 1,5-bisphosphate; beta-D-Glucose 6-phosphate; D-Ribulose 1,5-bisphosphate; 6-Phospho-2-dehydro-D-gluconate; D-Glucono-1,5-lactone 6-phosphate; Deoxyribose; Sedoheptulose; 2-Amino-2-deoxy-D-gluconate; 2-Dehydro-3-deoxy-6-phospho-D-gluconate; Sedoheptulose 7-phosphate; D-arabino-Hex-3-ulose 6-phosphate; 2-Keto-D-gluconic acid; D-Glucosaminate-6-phosphate

The pathway described above: Pentose phosphate pathway - Klebsiella pneumoniae subsp. pneumoniae KPNIH24
KEGG pathway kph00030
Class: Metabolism > Carbohydrate metabolism

The pentose phosphate pathway is a process of glucose turnover that produces NADPH as reducing equivalents and pentoses as essential parts of nucleotides. There are two different phases in the pathway. One is irreversible oxidative phase in which glucose-6P is converted to ribulose-5P by oxidative decarboxylation, and NADPH is generated. The other is reversible non-oxidative phase in which phosphorylated sugars are interconverted to generate xylulose-5P, ribulose-5P, and ribose-5P. Phosphoribosyl pyrophosphate (PRPP) formed from ribose-5P is an activated compound used in the biosynthesis of histidine and purine/pyrimidine nucleotides. This pathway map also shows the Entner-Doudoroff pathway where 6-P-gluconate is dehydrated and then cleaved into pyruvate and glyceraldehyde-3P.

## Modules complete in this genome
Glucuronate degradation, glucuronate => pyruvate + glyceraldehyde-3P (M00061)
Pentose phosphate pathway (Pentose phosphate cycle) (M00004)
PRPP biosynthesis, ribose-5P => PRPP (M00005)
Pentose phosphate pathway, oxidative phase, glucose-6P => ribulose-5P (M00006)
Pentose phosphate pathway, non-oxidative phase, fructose-6P => ribose-5P (M00007)
Entner-Doudoroff pathway, glucose-6P => glyceraldehyde-3P + pyruvate (M00008)
Galacturonate degradation, bacteria, galacturonate => pyruvate + glyceraldehyde-3P (M00631)

## Related pathways
Glycolysis / Gluconeogenesis; Pentose and glucuronate interconversions; Galactose metabolism; Purine metabolism; Pyrimidine metabolism; Histidine metabolism; Glyoxylate and dicarboxylate metabolism; Vitamin B6 metabolism
